SRR9206189.asm1 (Gibbons-Lab/2021_microbiome_course_data): Lysine biosynthesis
Organism: an organism or community that the file does not name
5 reactions and 4 genes.
The model file names no subsystems; reactions are grouped by the subsystem or pathway that their identifiers have in BiGG, VMH, KEGG or MetaCyc, so a group may be only a fragment of its pathway.

1. Dihydrodipicolinate reductase (NADH) reversible, EC 1.3.1.26
   2,3-Dihydrodipicolinate + H+ + NADH -> NAD+ + 2,3,4,5-Tetrahydrodipicolinate  (cytosol)
   Genes: k141_125_106

2. L-2,3,4,5-tetrahydrodipicolinate N2-acetyltransferase, EC 2.3.1.-, 2.3.1.89
   Acetyl-CoA + H2O + 2,3,4,5-Tetrahydrodipicolinate <-> CoA + N-Acetyl-L-2-amino-6-oxopimelate  (cytosol)
   Genes: k141_3_18

3. E N-acetyl-L,L-diaminopimelate aminotransferase, EC 2.6.1.-
   L-Glutamate + N-Acetyl-L-2-amino-6-oxopimelate <-> 2-Oxoglutarate + N6-Acetyl-LL-2,6-diaminoheptanedioate  (cytosol)
   Genes: k141_5_80

4. AACT
   Acetyl-CoA + 2-Oxoglutarate + H2O + 2 H+ <-> CoA + 2 Hydroxybutane 1 2 4 tricarboxylate C7H7O7  (cytosol)
   Genes: k141_24_2

5. HICITD
   Homoisocitrate C7H7O7 + NAD+ <-> 2 Oxoadipate + CO2 + 3 H+ + NADH  (cytosol)
   Genes: k141_24_2

Genes: k141_24_2, k141_5_80, k141_125_106, k141_3_18